SRR9206150.asm1 (Gibbons-Lab/2021_microbiome_course_data): Cholesterol degradation
Organism: an organism or community that the file does not name
29 reactions and 2 genes.
The model file names no subsystems; reactions are grouped by the subsystem or pathway that their identifiers have in BiGG, VMH, KEGG or MetaCyc, so a group may be only a fragment of its pathway.

1. MNXR19104
   Chsterol c + NAD+ -> Cholest-4-en-3-one + H+ + NADH  (cytosol)
   Genes: k141_55_24

2. MNXR19061
   Cholest-4-en-3-one + NADH + O2 -> H+ + H2O + 26-Hydroxycholest-4-en-3-one + NAD+  (cytosol)

3. CYP2
   26-Hydroxycholest-4-en-3-one + NAD+ -> H+ + NADH + 26-Oxocholest-4-en-3-one  (cytosol)

4. CYP3
   H+ + NADH + O2 + 26-Oxocholest-4-en-3-one -> 26-Carboxycholest-4-en-3-one + H2O + NAD+  (cytosol)

5. MNXR86378
   ATP + 26-Carboxycholest-4-en-3-one + CoA + 3 H+ -> ADP + CoA-cholest-4-en-3-one C8 side chain + Phosphate  (cytosol)

6. MNXR87732
   CoA-cholest-4-en-3-one C8 side chain + FAD -> CoA-24-ene-cholest-4-en-3-one C8 side chain + FADH2  (cytosol)

7. ECHA191
   CoA-24-ene-cholest-4-en-3-one C8 side chain + H2O <-> CoA-24-hydroxy-cholest-4-en-3-one C8 side chain  (cytosol)

8. FADB2
   CoA-24-hydroxy-cholest-4-en-3-one C8 side chain + NAD+ -> H+ + NADH + CoA-24-one-cholest-4-en-3-one C8 side chain  (cytosol)

9. MNXR76950
   CoA + CoA-24-one-cholest-4-en-3-one C8 side chain -> CoA-cholest-4-en-3-one C5 side chain + Propanoyl-CoA  (cytosol)

10. MNXR87732
   CoA-cholest-4-en-3-one C5 side chain + FAD -> CoA-22-ene-cholest-4-en-3-one C5 side chain + FADH2  (cytosol)

11. ECHA192
   CoA-22-ene-cholest-4-en-3-one C5 side chain + H2O <-> CoA-22-hydroxy-cholest-4-en-3-one C5 side chain  (cytosol)

12. FADB3
   CoA-22-hydroxy-cholest-4-en-3-one C5 side chain + NAD+ -> H+ + NADH + CoA-22-one-cholest-4-en-3-one C5 side chain  (cytosol)

13. MNXR22325
   CoA + CoA-22-one-cholest-4-en-3-one C5 side chain -> Acetyl-CoA + CoA-cholest-4-en-3-one C3 side chain  (cytosol)

14. MNXR87738
   CoA-cholest-4-en-3-one C3 side chain + FAD + H+ -> CoA-20-ene-cholest-4-en-3-one C5 side chain + FADH2  (cytosol)

15. ECHA193
   CoA-20-ene-cholest-4-en-3-one C5 side chain + H2O <-> CoA-20-hydroxy-cholest-4-en-3-one C5 side chain  (cytosol)

16. MNXR76960
   CoA-20-hydroxy-cholest-4-en-3-one C5 side chain -> Androst-4-ene-3,17-dione + 4 H+ + Propanoyl-CoA  (cytosol)

17. MNXR85993
   Androst-4-ene-3,17-dione + NAD+ -> Androsta-1,4-diene-3,17-dione + H+ + NADH  (cytosol)

18. R09860
   Androsta-1,4-diene-3,17-dione + H+ + NADH + O2 -> 9alpha-Hydroxyandrosta-1,4-diene-3,17-dione + H2O + NAD+  (cytosol)

19. MNXR19078
   9alpha-Hydroxyandrosta-1,4-diene-3,17-dione -> Secophenol  (cytosol)

20. MNXR75761
   Secophenol + Reduced FMN + O2 -> 3,4-Dihydroxy-9,10-secoandrosta-1,3,5(10)-triene-9,17-dione + FMN C17H19N4O9P + H2O  (cytosol)

21. R04597
   3,4-Dihydroxy-9,10-secoandrosta-1,3,5(10)-triene-9,17-dione + O2 -> 9,10-disecoandrosta-1(10),2-dien-4-oate  (cytosol)

22. MNXR76953
   9,10-disecoandrosta-1(10),2-dien-4-oate + H2O -> (2Z,4Z)-2-Hydroxyhexa-2,4-dienoic acid + 3-[(3aS,4S,7aS)-7a-Methyl-1,5-dioxo-octahydro-1H-inden-4-yl]propanoic acid  (cytosol)

23. R09960
   H2O + (2Z,4Z)-2-Hydroxyhexa-2,4-dienoic acid -> 4-Hydroxy-2-oxohexanoic acid + H+  (cytosol)

24. MNXR22341
   ATP + CoA + 3 H+ + 3-[(3aS,4S,7aS)-7a-Methyl-1,5-dioxo-octahydro-1H-inden-4-yl]propanoic acid -> AMP + 3-[(3aS,4S,7aS)-7a-Methyl-1,5-dioxo-octahydro-1H-inden-4-yl]propanoyl-CoA; + Diphosphate  (cytosol)
   Genes: k141_87_124

25. HIPB
   H+ + 3-[(3aS,4S,7aS)-7a-Methyl-1,5-dioxo-octahydro-1H-inden-4-yl]propanoyl-CoA; + NADH -> 5-hydroxy-3-[(3aS,4S,5R,7aS)-7a-methyl-1,5-dioxo-octahydro-1H-inden-4-yl]propanoyl-CoA + NAD+  (cytosol)

26. MNXR87739
   5-hydroxy-3-[(3aS,4S,5R,7aS)-7a-methyl-1,5-dioxo-octahydro-1H-inden-4-yl]propanoyl-CoA + FAD -> FADH2 + (2E)-3-[(3aS,4S,5R,7aS)-5-hydroxy-7a-methyl-1-oxo-octahydro-1H-inden-4-yl]prop-2-enoyl-CoA  (cytosol)

27. MNXR84970
   H2O + (2E)-3-[(3aS,4S,5R,7aS)-5-hydroxy-7a-methyl-1-oxo-octahydro-1H-inden-4-yl]prop-2-enoyl-CoA -> 3-[(3aS,4S,5R,7aS)-5-hydroxy-7a-methyl-1-oxo-octahydro-1H-inden-4-yl]-3-hydroxypropanoyl-CoA  (cytosol)

28. MNXR22345
   3-[(3aS,4S,5R,7aS)-5-hydroxy-7a-methyl-1-oxo-octahydro-1H-inden-4-yl]-3-hydroxypropanoyl-CoA + NAD+ -> H+ + 3-[(3aS,4S,5R,7aS)-5-hydroxy-7a-methyl-1-oxo-octahydro-1H-inden-4-yl]-3-oxopropanoyl-CoA + NADH  (cytosol)

29. HIAA
   H2O + 3-[(3aS,4S,5R,7aS)-5-hydroxy-7a-methyl-1-oxo-octahydro-1H-inden-4-yl]-3-oxopropanoyl-CoA -> Acetyl-CoA + 3-[(3aS,4S,5R,7aS)-5-hydroxy-7a-methyl-1-oxo-octahydro-1H-indene-4-carboxylate  (cytosol)

Genes: k141_55_24, k141_87_124